One subsystem of AGORA2 Enterococcus faecium UAA1023, a genome-scale metabolic model of Enterococcus faecium UAA1023, version 2.01: 4 reactions and 4 genes.

- Acetoacetate + ATP + CoA -> Acetoacetyl-CoA + AMP + Diphosphate in the cytosol. Acetoacetyl Coenzyme A:Acetate Coa-Transferase (EC 6.2.1.16), encoded by unknown gene and U9U_RS16165.
- 2-Oxobutanoate + CoA -> Formate + Propanoyl-CoA in the cytosol. 2-Oxobutanoate formate lyase (EC 2.3.1.54), encoded by U9U_RS17400.
- phosphate + Propanoyl-CoA -> CoA + Propanoyl phosphate in the cytosol. Phosphate acetyltransferase (EC 2.3.1.8), encoded by U9U_RS12825.
- ADP + Propanoyl phosphate <-> ATP + Propionate in the cytosol. Propionate kinase (EC 2.7.2.1), encoded by U9U_RS06315.

Subsystem: Propanoate metabolism